One subsystem of GCA_000828055.2 (dienerlab/2026_strain_course), a genome-scale metabolic model of an organism or community that the file does not name: 22 reactions and 31 genes.

reaction | equation | compartment | EC | gene rule | PMID
quinone reductase | H+ + NADH + Menaquinone 7 -> NAD + mql7 | cytosol | 7.1.1.2 | CP010523_2_3347 or CP010523_2_3714 or CP010523_2_373 or CP010523_2_4331 or CP010523_2_4640 or CP010523_2_5091 | -
NADH:ubiquinone oxidoreductase | H+ + NADH + Q -> NAD + QH2 | cytosol | 1.6.5.9 | ((CP010523_2_1432 or CP010523_2_1439 or CP010523_2_4140) and (CP010523_2_1433 or CP010523_2_4139) and (CP010523_2_1434 or CP010523_2_4138) and (CP010523_2_1435 or CP010523_2_4136) and (CP010523_2_1436 or CP010523_2_4135) and CP010523_2_1437 and CP010523_2_1438 and CP010523_2_1440 and CP010523_2_1442 and CP010523_2_1444 and CP010523_2_4137) or CP010523_2_3714 | -
NADH dehydrogenase (ubiquinone-8 & 3 protons) (periplasm) | 5 H+ [cytosol] + NADH [cytosol] + Ubiquinone-8 [cytosol] <-> NAD [cytosol] + 4 H+ [extracellular space] + Ubiquinol-8 [cytosol] | several | 7.1.1.2 | CP010523_2_3714 | -
dihydronicotinamide adenine dinucleotide-coenzyme Q reductase | H+ + NADH + Ubiquinone-8 -> NAD + Ubiquinol-8 | cytosol | 7.1.1.2 | CP010523_2_3714 | -
Complex I dehydrogenase | H+ + NADH + Ubiquinone-6 -> NAD + Ubiquinol-6 | cytosol | 7.1.1.2 | CP010523_2_3714 | -
NADH dehydrogenase (menaquinone-7 & 4 protons) | 5 H+ [cytosol] + NADH [cytosol] + Menaquinone 7 [cytosol] -> NAD [cytosol] + 4 H+ [extracellular space] + mql7 [cytosol] | several | 7.1.1.2 | CP010523_2_3714 | -
NADH dehydrogenase (methylmenaquinone7 & no proton) | H+ + NADH + methylmenaquinone 7 -> NAD + methymenaquinol 7 | cytosol | 7.1.1.2 | CP010523_2_3714 | -
NADH dehydrogenase (methylmenaquinone-7 & 4 protons) | 5 H+ [cytosol] + NADH [cytosol] + methylmenaquinone 7 [cytosol] <-> NAD [cytosol] + 4 H+ [extracellular space] + methymenaquinol 7 [cytosol] | several | 7.1.1.2 | CP010523_2_3714 | -
cytochrome c oxidase Complex IV | 8 H+ [cytosol] + O2 [cytosol] + 4 Cytochrome c2+ [cytosol] -> 2 H2O [cytosol] + 4 Cytochrome c3+ [cytosol] + 4 H+ [extracellular space] | several | 7.1.1.9 | CP010523_2_3987 and CP010523_2_3988 | -
fumarate reductase | Fumarate + Menaquinol 8 -> Succinate + Menaquinone 8 | cytosol | 1.3.5.1 | (CP010523_2_1216 or CP010523_2_3639 or CP010523_2_4688 or CP010523_2_4689) and CP010523_2_4690 and CP010523_2_4691 | -
fumarate reductase complex (i.e. FRD, involved in anaerobic respiration, repressed in aerobic respiration) | Succinate + Ubiquinone-8 -> Fumarate + Ubiquinol-8 | cytosol | 1.3.5.1 | (CP010523_2_1216 or CP010523_2_3639 or CP010523_2_4688 or CP010523_2_4689) and CP010523_2_4690 and CP010523_2_4691 | -
fumarate reductase | Fumarate + 2-Demethylmenaquinol 8 -> Succinate + 2-Demethylmenaquinone 8 | cytosol | 1.3.5.1 | (CP010523_2_1216 or CP010523_2_3639 or CP010523_2_4688 or CP010523_2_4689) and CP010523_2_4690 and CP010523_2_4691 | -
Succinic dehydrogenase | Succinate + Ubiquinone-6 -> Fumarate + Ubiquinol-6 | cytosol | 1.3.5.1 | (CP010523_2_1216 or CP010523_2_3639 or CP010523_2_4688 or CP010523_2_4689) and CP010523_2_4690 and CP010523_2_4691 | -
fumarate reductase | Fumarate + Menaquinol6 -> Succinate + Menaquinone6 | cytosol | 1.3.5.1 | (CP010523_2_1216 or CP010523_2_3639 or CP010523_2_4688 or CP010523_2_4689) and CP010523_2_4690 and CP010523_2_4691 | -
succinate dehydrogenase (menaquinol 7:0 proton) | Fumarate [cytosol] + mql7 [extracellular space] <-> Succinate [cytosol] + Menaquinone 7 [extracellular space] | several | 1.3.5.1 | (CP010523_2_1216 or CP010523_2_3639 or CP010523_2_4688 or CP010523_2_4689) and CP010523_2_4690 and CP010523_2_4691 | -
succinate dehydrogenase (methylmenaquinol 7: 0proton) | Fumarate [cytosol] + methymenaquinol 7 [extracellular space] -> Succinate [cytosol] + methylmenaquinone 7 [extracellular space] | several | 1.3.5.1 | (CP010523_2_1216 or CP010523_2_3639 or CP010523_2_4688 or CP010523_2_4689) and CP010523_2_4690 and CP010523_2_4691 | -
quinone reductase | H+ + NADH + 2-Demethylmenaquinone 8 -> NAD + 2-Demethylmenaquinol 8 | cytosol | 7.1.1.2 | CP010523_2_3347 or CP010523_2_3714 or CP010523_2_373 or CP010523_2_4331 or CP010523_2_4640 or CP010523_2_5091 | -
NADH dehydrogenase (demethylmenaquinone-8 & 3 protons) (periplasm) | NAD [cytosol] + 3 H+ [extracellular space] + 2-Demethylmenaquinol 8 [cytosol] -> 4 H+ [cytosol] + NADH [cytosol] + 2-Demethylmenaquinone 8 [cytosol] | several | 7.1.1.2 | CP010523_2_3714 | -
NADH dehydrogenase (demethylmenaquinone-8 & 2.8 protons) | 3.8 H+ [cytosol] + NADH [cytosol] + 2-Demethylmenaquinone 8 [cytosol] -> NAD [cytosol] + 2.8 H+ [extracellular space] + 2-Demethylmenaquinol 8 [cytosol] | several | 7.1.1.2 | CP010523_2_3714 | -
NADH dehydrogenase (menaquinone-8 & 0 protons) | H+ + NADH + Menaquinone 8 -> NAD + Menaquinol 8 | cytosol | 7.1.1.2 | CP010523_2_3714 | -
NADH dehydrogenase (menaquinone-8 & 3 protons) (periplasm) | NAD [cytosol] + 3 H+ [extracellular space] + Menaquinol 8 [cytosol] -> 4 H+ [cytosol] + NADH [cytosol] + Menaquinone 8 [cytosol] | several | 7.1.1.2 | CP010523_2_3714 | -
NADH dehydrogenase (menaquinone-8 & 2 protons) | 3 H+ [cytosol] + NADH [cytosol] + Menaquinone 8 [cytosol] -> NAD [cytosol] + 2 H+ [extracellular space] + Menaquinol 8 [cytosol] | several | 7.1.1.2 | CP010523_2_3714 | -

Genes: CP010523_2_3347, CP010523_2_3714, CP010523_2_373, CP010523_2_4331, CP010523_2_4640, CP010523_2_5091, CP010523_2_1432, CP010523_2_1439, CP010523_2_4140, CP010523_2_1433, CP010523_2_4139, CP010523_2_1434, CP010523_2_4138, CP010523_2_1435, CP010523_2_4136, CP010523_2_1436, CP010523_2_4135, CP010523_2_1437, CP010523_2_1438, CP010523_2_1440, CP010523_2_1442, CP010523_2_1444, CP010523_2_4137, CP010523_2_1216, CP010523_2_3639, CP010523_2_4688, CP010523_2_4689, CP010523_2_4690, CP010523_2_4691, CP010523_2_3987, CP010523_2_3988

Subsystem: aerobic respiration I (cytochrome c)